Path2Models BMID000000140589: Pentose phosphate pathway
Organism: Slackia heliotrinireducens (strain ATCC 29202 / DSM 20476 / NCTC 11029 / RHS 1)
17 reactions and 21 genes.
The model assigns no subsystems; reactions are grouped by the KEGG pathway of their KEGG reaction, so a group may be only a fragment of its pathway. Arrows are two-way because the pipeline did not curate directions.

1. D-fructose-1,6-bisphosphate D-glyceraldehyde-3-phosphate-lyase (glycerone-phosphate-forming), EC 4.1.2.13
   D-fructofuranose 1,6-bisphosphate(4-) <-> D-glyceraldehyde 3-phosphate + glycerone phosphate  (intracellular)
   Genes: Shel_19790 or MetaCyc_GH2I_1980_MONOMER

2. Sedoheptulose-7-phosphate:D-glyceraldehyde-3-phosphate glycolaldehyde transferase, EC 2.2.1.1
   sedoheptulose 7-phosphate(2-) + D-glyceraldehyde 3-phosphate <-> D-xylulose 5-phosphate(2-) + D-ribose 5-phosphate  (intracellular)
   Genes: Shel_09030 or Shel_09040 or MetaCyc_GH2I_905_MONOMER or MetaCyc_GH2I_906_MONOMER

3. ATP:D-ribose-5-phosphate diphosphotransferase, EC 2.7.6.1
   H(+) + AMP + 5-phosphoribosyl diphosphate <-> ATP + D-ribose 5-phosphate  (intracellular)
   Genes: Shel_21930 or MetaCyc_GH2I_2194_MONOMER

4. D-ribose-5-phosphate aldose-ketose-isomerase, EC 5.3.1.20, 5.3.1.6
   D-ribulose 5-phosphate(2-) <-> D-ribose 5-phosphate  (intracellular)
   Genes: Shel_21560 or MetaCyc_GH2I_2157_MONOMER

5. D-Ribose 1,5-phosphomutase, EC 5.4.2.2, 5.4.2.7
   alpha-D-ribose 1-phosphate(2-) <-> D-ribose 5-phosphate  (intracellular)
   Genes: Shel_23220

6. D-Ribulose-5-phosphate 3-epimerase, EC 5.1.3.1
   D-xylulose 5-phosphate(2-) <-> D-ribulose 5-phosphate(2-)  (intracellular)
   Genes: Shel_09930 or MetaCyc_GH2I_995_MONOMER

7. D-Fructose 6-phosphate:D-glyceraldehyde-3-phosphate glycolaldehyde transferase, EC 2.2.1.1
   D-xylulose 5-phosphate(2-) + D-erythrose 4-phosphate(2-) <-> D-glyceraldehyde 3-phosphate + beta-D-fructofuranose 6-phosphate(2-)  (intracellular)
   Genes: Shel_09030 or Shel_09040 or MetaCyc_GH2I_905_MONOMER or MetaCyc_GH2I_906_MONOMER

8. sedoheptulose-7-phosphate:D-glyceraldehyde-3-phosphate glyceronetransferase, EC 2.2.1.2
   D-erythrose 4-phosphate(2-) + beta-D-fructofuranose 6-phosphate(2-) <-> sedoheptulose 7-phosphate(2-) + D-glyceraldehyde 3-phosphate  (intracellular)
   Genes: Shel_23680 or MetaCyc_GH2I_2369_MONOMER

9. D-glyceraldehyde 3-phosphate:NADP+ oxidoreductase, EC 1.2.1.9
   H2O + NADP(+) + D-glyceraldehyde 3-phosphate <-> 2 H(+) + 3-phospho-D-glycerate + NADPH  (intracellular)
   Genes: Shel_24640

10. D-Fructose-1,6-bisphosphate 1-phosphohydrolase, EC 3.1.3.11
   H2O + D-fructofuranose 1,6-bisphosphate(4-) <-> beta-D-fructofuranose 6-phosphate(2-) + phosphate  (intracellular)
   Genes: Shel_17320 or MetaCyc_GH2I_1734_MONOMER

11. alpha-D-Glucose 6-phosphate ketol-isomerase, EC 5.3.1.9
   beta-D-fructofuranose 6-phosphate(2-) <-> alpha-D-glucose 6-phosphate(2-)  (intracellular)
   Genes: Shel_00480 or MetaCyc_GH2I_48_MONOMER

12. alpha-D-Glucose 6-phosphate ketol-isomerase, EC 5.1.3.15, 5.3.1.9
   alpha-D-glucose 6-phosphate(2-) <-> beta-D-glucose 6-phosphate(2-)  (intracellular)
   Genes: Shel_00480

13. ATP:D-fructose-6-phosphate 1-phosphotransferase, EC 2.7.1.11
   H(+) + D-fructofuranose 1,6-bisphosphate(4-) + ADP <-> ATP + beta-D-fructofuranose 6-phosphate(2-)  (intracellular)
   Genes: Shel_17320

14. ADP:D-fructose-6-phosphate 1-phosphotransferase, EC 2.7.1.146
   H(+) + AMP + D-fructofuranose 1,6-bisphosphate(4-) <-> ADP + beta-D-fructofuranose 6-phosphate(2-)  (intracellular)
   Genes: Shel_17320

15. glyceraldehyde ferredoxin oxidoreductase, EC 1.2.7.5
   H(+) + reduced ferredoxin + D-glycerate <-> oxidized ferredoxin + H2O + D-glyceraldehyde  (intracellular)
   Genes: Shel_24640

16. 6-Phospho-D-glucono-1,5-lactone lactonohydrolase, EC 3.1.1.31
   H2O + 6-O-phosphono-D-glucono-1,5-lactone <-> H(+) + 6-phosphonatooxy-D-gluconate  (intracellular)
   Genes: MetaCyc_GH2I_16_MONOMER

17. ATP:2-dehydro-3-deoxy-D-gluconate 6-phosphotransferase, EC 2.7.1.45
   H(+) + 2-dehydro-3-deoxy-6-phosphonato-D-gluconate(3-) + ADP <-> ATP + 2-dehydro-3-deoxy-D-gluconate  (intracellular)